Alanine and Aspartate Metabolism in Snodgrassella alvi wkB2
Subsystem of Snodgrassella_alvi_wkB2GF (mSoraya/microbial_interactions), a genome-scale metabolic model of Snodgrassella alvi wkB2. It holds 8 reactions and 7 genes.
The model file names no subsystems; reactions are grouped by the subsystem or pathway that their identifiers have in BiGG, VMH, KEGG or MetaCyc, so a group may be only a fragment of its pathway.

- L-Alanine <-> D-Alanine in the cytosol. Alanine racemase (EC 5.1.1.1), encoded by alr [WP_025331355_1].
- D-Alanine + FAD + H2O -> FADH2 + Ammonium + Pyruvate in the cytosol. D-Amino acid dehydrogenase (EC 1.4.99.1), encoded by SALWKB2_RS09060 [WP_025331356_1].
- 2-Oxoglutarate + L-Alanine <-> L-Glutamate + Pyruvate in the cytosol. L-alanine transaminase (EC 2.6.1.2), encoded by WP_025329904.1.
- 2-Oxoglutarate + L-Aspartate <-> L-Glutamate + Oxaloacetate in the cytosol. Aspartate transaminase (EC 2.6.1.1), encoded by WP_025329825.1.
- 4-Phospho-L-aspartate + H+ + NADPH -> L-Aspartate 4-semialdehyde + NADP+ + Phosphate in the cytosol. Aspartate semialdehyde dehydrogenase  irreversible (EC 1.2.1.11), encoded by asd [WP_025329719_1].
- L-Asparagine + H2O -> L-Aspartate + Ammonium in the cytosol. L-asparaginase (EC 3.5.1.38), encoded by SALWKB2_RS03690 [WP_025330336_1].
- L-Aspartate + H2O + O2 -> Hydrogen peroxide + Ammonium + Oxaloacetate in the cytosol. L-aspartate oxidase (EC 1.4.3.2), encoded by nadB [WP_025330572_1].
- L-Asparagine + H2O -> L-Aspartate + Ammonium in the periplasm. L-asparaginase (EC 3.5.1.38), encoded by SALWKB2_RS03690 [WP_025330336_1].

Genes: alr, WP_025329904.1, asd, SALWKB2_RS03690, nadB, WP_025329825.1, SALWKB2_RS09060